Glycine, serine and threonine metabolism in an organism or community that the file does not name
Subsystem of SRR9220794.asm1 (Gibbons-Lab/2021_microbiome_course_data), a genome-scale metabolic model of an organism or community that the file does not name. It holds 7 reactions and 15 genes.
The model file names no subsystems; reactions are grouped by the subsystem or pathway that their identifiers have in BiGG, VMH, KEGG or MetaCyc, so a group may be only a fragment of its pathway.

1. CHOLD3
   Choline + NADP+ → Betaine aldehyde + H+ + NADPH  (cytosol)
   Genes: k141_101_14 or k141_255_11

2. Betaine-aldehyde dehydrogenase, EC 1.2.1.8
   Betaine aldehyde + H2O + NAD+ → Glycine betaine + 2 H+ + NADH  (cytosol)
   Genes: k141_1_33 or k141_217_16 or k141_280_51 or k141_61_54

3. DABAAT, EC 2.6.1.76
   L-2,4-Diaminobutanoate + 2-Oxoglutarate + H+ → L-Aspartate 4-semialdehyde + L-Glutamate  (cytosol)
   Genes: k141_62_6

4. Glycine-cleavage complex, EC 1.4.4.2
   Glycine + H+ + Lipoylprotein S2X → S Aminomethyldihydrolipoylprotein CH6NS2X + CO2  (cytosol)
   Genes: k141_84_23 or (k141_84_21 and k141_84_23) or (k141_84_22 and k141_84_23) or (k141_268_21 and k141_84_22 and k141_84_23)

5. 2-Oxobutanoate dehydrogenase, cytosolic
   2-Oxobutanoate + CoA + NAD+ → CO2 + NADH + Propanoyl-CoA  (cytosol)
   Genes: (k141_226_3 and k141_268_22) or (k141_268_21 and k141_268_22)

6. Serine racemase, EC 5.1.1.10, 5.1.1.18
   L-Serine ⇌ D-Serine  (cytosol)
   Genes: k141_67_20

7. L-serine ammonia-lyase, EC 4.3.1.15, 4.3.1.17, 4.3.1.19
   L-Serine → H+ + Ammonia + Pyruvate  (cytosol)
   Genes: k141_77_8

Genes: k141_1_33, k141_217_16, k141_280_51, k141_61_54, k141_101_14, k141_255_11, k141_62_6, k141_84_23, k141_84_21, k141_84_22, k141_268_21, k141_226_3, k141_268_22, k141_67_20, k141_77_8